One subsystem of acaldus (SophiaSantos/DesignOptimizationMicrobialCommunities), a genome-scale metabolic model of an organism or community that the file does not name: 5 reactions.
The model file names no subsystems; reactions are grouped by the subsystem or pathway that their identifiers have in BiGG, VMH, KEGG or MetaCyc, so a group may be only a fragment of its pathway.

- Methylglyoxal + Glutathione => (R)-S-Lactoylglutathione in the cytoplasmic. Methylglyoxal + Glutathione => (R)-S-Lactoylglutathione, no gene assigned.
- Methylglyoxal + NADH + H+ => NAD+ + (R)-Lactaldehyde in the cytoplasmic. Methylglyoxal + NADH + H+ => NAD+ + (R)-Lactaldehyde, no gene assigned.
- ATP + H2O + Pyruvate <=> Phosphoenolpyruvate + AMP + Orthophosphate in the cytoplasmic. ATP + Pyruvate + H2O <=> AMP + Phosphoenolpyruvate + Orthophosphate, no gene assigned.
- Phosphoenolpyruvate + CO2 + H2O => Orthophosphate + Oxaloacetate in the cytoplasmic. H2O + Phosphoenolpyruvate + CO2 => Orthophosphate + Oxaloacetate, no gene assigned.
- Oxaloacetate => CO2 + Pyruvate in the cytoplasmic. Oxaloacetate => Pyruvate + CO2, no gene assigned.

Subsystem: Pyruvate metabolism